Histidine metabolism in an organism or community that the file does not name
Subsystem of SRR9274929.asm1 (Gibbons-Lab/2021_microbiome_course_data), a genome-scale metabolic model of an organism or community that the file does not name. It holds 17 reactions and 14 genes.
The model file names no subsystems; reactions are grouped by the subsystem or pathway that their identifiers have in BiGG, VMH, KEGG or MetaCyc, so a group may be only a fragment of its pathway.

reaction | equation | compartment | EC | gene rule | PMID
PRPPS: Phosphoribosylpyrophosphate synthetase | ATP + Alpha-D-Ribose 5-phosphate <=> AMP + H+ + 5-Phospho-alpha-D-ribose 1-diphosphate | cytosol | 2.7.6.1 | k141_1811_177 or k141_2406_66 | -
ATPPRT: ATP phosphoribosyltransferase | ATP + 5-Phospho-alpha-D-ribose 1-diphosphate => Diphosphate + 1-(5-Phosphoribosyl)-ATP | cytosol | 2.4.2.17 | k141_1025_18 | -
PRATPP: Phosphoribosyl-ATP pyrophosphatase | H2O + 1-(5-Phosphoribosyl)-ATP => H+ + Diphosphate + 1-(5-Phosphoribosyl)-AMP | cytosol | 3.6.1.31 | k141_1025_19 or k141_460_10 or k141_742_35 | -
PRAMPC: Phosphoribosyl-AMP cyclohydrolase | H2O + 1-(5-Phosphoribosyl)-AMP => 1-(5-Phosphoribosyl)-5-[(5-phosphoribosylamino)methylideneamino]imidazole-4-carboxamide | cytosol | 3.5.4.19 | k141_460_10 or k141_742_35 | -
PRMICI: 1-(5-phosphoribosyl)-5-[(5-phosphoribosylamino)methylideneamino)imidazole-4-carboxamide isomerase | 1-(5-Phosphoribosyl)-5-[(5-phosphoribosylamino)methylideneamino]imidazole-4-carboxamide <=> 5-[(5-phospho-1-deoxyribulos-1-ylamino)methylideneamino]-1-(5-phosphoribosyl)imidazole-4-carboxamide | cytosol | 5.3.1.16 | k141_460_11 or k141_742_30 | -
IG3PS: Imidazole-glycerol-3-phosphate synthase | L-Glutamine + 5-[(5-phospho-1-deoxyribulos-1-ylamino)methylideneamino]-1-(5-phosphoribosyl)imidazole-4-carboxamide => 5-Amino-1-(5-Phospho-D-ribosyl)imidazole-4-carboxamide + D-erythro-1-(Imidazol-4-yl)glycerol 3-phosphate + L-Glutamate + H+ | cytosol | 2.4.2.-, 4.1.3.- | k141_460_11 or (k141_460_11 and k141_742_31) | -
IGPDH: Imidazoleglycerol-phosphate dehydratase | D-erythro-1-(Imidazol-4-yl)glycerol 3-phosphate => H2O + 3-(Imidazol-4-yl)-2-oxopropyl phosphate | cytosol | 4.2.1.19 | k141_742_33 | -
HSTPT: Histidinol-phosphate transaminase | L-Glutamate + 3-(Imidazol-4-yl)-2-oxopropyl phosphate => 2-Oxoglutarate + L-Histidinol phosphate | cytosol | 2.6.1.9 | k141_603_5 or k141_742_31 or k141_742_34 | -
HISTP: Histidinol-phosphatase | H2O + L-Histidinol phosphate => L-Histidinol + Phosphate | cytosol | 3.1.3.15 | k141_2464_1 or k141_742_33 | -
HDH: Histidinol dehydrogenase, cytosol | H2O + L-Histidinol + 2 NAD+ => 3 H+ + L-Histidine + 2 NADH | cytosol | 1.1.1.23 | k141_742_35 | -
HISDr: Histidase r | L-Histidine => Ammonium + Urocanate | cytosol | 4.3.1.3 | k141_692_13 | -
URCN: Urocanase | H2O + Urocanate => 4-Imidazolone-5-propanoate | cytosol | 4.2.1.49 | - | -
IZPN: Imidazolonepropionase | 4-Imidazolone-5-propanoate + H2O => N-Formimidoyl-L-glutamate | cytosol | 3.5.2.7 | - | -
FGLU: Formimidoylglutamase | N-Formimidoyl-L-glutamate + H2O => Formamide + L-Glutamate | cytosol | 3.5.3.8 | - | -
HISTD: Histidinol dehydrogenase | H2O + L-Histidinol + 2 NAD+ => 3 H+ + L-Histidine + 2 NADH | cytosol | 1.1.1.23 | k141_742_35 | -
HISTDa: Histidinol dehydrogenase step (Histidinal forming) | L-Histidinol + NAD+ <=> H+ + L-histidinal + NADH | cytosol | - | k141_742_35 | -
HISTDb: Histidinol dehydrogenase (histidine forming) | H2O + L-histidinal + NAD+ => 2 H+ + L-Histidine + NADH | cytosol | - | k141_742_35 | -

Genes: k141_1025_18, k141_742_35, k141_692_13, k141_2464_1, k141_742_33, k141_603_5, k141_742_31, k141_742_34, k141_460_11, k141_460_10, k141_1025_19, k141_742_30, k141_1811_177, k141_2406_66